Model Exported from COBRA Toolbox (emilpaulitz/PCM): MetaCyc:methylerythritol phosphate pathway II
Organism: Arabidopsis thaliana
8 reactions and 14 genes.

1. isopentenyl-diphosphate Delta3-Delta2-isomerase, EC 5.3.3.2
   [PR0101] Isopentenyl_diphosphate <-> Dimethylallyl_diphosphate  (chloroplast)
   Genes: LOC125186064 or lcl_NC_062969.1_prot_XP_047938337.1_4928
   Rhea 23284, 23285; KEGG R01123; MetaNetX MNXR100796

2. 1-deoxy-D-xylulose-5-phosphate_isomeroreductase, EC 1.1.1.267
   NADP+ + 2-C-Methyl-D-erythritol_4-phosphate <-> NADPH + H+, proton + 1-Deoxy-D-xylulose_5-phosphate  (chloroplast)
   Genes: LOC125202019 or LOC125215382
   Rhea 13717, 13718; KEGG R05688; MetaNetX MNXR153413

3. dimethylallyl diphosphate:ferredoxin oxidoreductase, EC 1.17.7.4
   2 H+, proton + 2 Reduced ferredoxin + [PR0101] 1-Hydroxy-2-methyl-2-butenyl_4-diphosphate -> H2O, water + 2 Oxidized ferredoxin + Dimethylallyl_diphosphate  (chloroplast)
   KEGG R08210; MetaNetX MNXR111778

4. 1-deoxy-D-xylulose-5-phosphate_synthase, EC 2.2.1.7
   Pyruvate + H+, proton + Glyceraldehyde 3-phosphate -> CO2, carbon dioxide + 1-Deoxy-D-xylulose_5-phosphate  (chloroplast)
   Genes: LOC125195940 or LOC125211950 or lcl_NC_062968.1_prot_XP_047975569.1_7936 or lcl_NC_062968.1_prot_XP_047975570.1_7935
   Rhea 12605, 12606; KEGG R05636; MetaNetX MNXR153417

5. 2-C-methyl-D-erythritol 4-phosphate cytidylyltransferase, EC 2.7.7.60
   Cytidine triphosphate + H+, proton + 2-C-Methyl-D-erythritol_4-phosphate <-> Diphosphate, Pyrophosphate + 4-Cytidine_5-diphospho-2-C-methyl-D-erythritol  (chloroplast)
   Genes: LOC125192804 or lcl_NC_062970.1_prot_XP_047946421.1_1965
   Rhea 13429, 13430; KEGG R05633; MetaNetX MNXR153215

6. CDP-ME_kinase, EC 2.7.1.148
   Adenosine 5-triphosphate + 4-Cytidine_5-diphospho-2-C-methyl-D-erythritol -> Adenosine 5-diphosphate + H+, proton + 2-Phospho-4-cytidine_5-diphospho-2-C-methyl-D-erythritol  (chloroplast)
   Genes: LOC125186714
   Rhea 18437, 18438; KEGG R05634; MetaNetX MNXR153163

7. (E)-4-hydroxy-3-methylbut-2-enyl-diphosphate synthase, EC 1.17.7.1
   H+, proton + 2 Reduced ferredoxin + 2-C-Methyl-D-erythritol 2 4-cyclodiphosphate -> H2O, water + 2 Oxidized ferredoxin + [PR0101] 1-Hydroxy-2-methyl-2-butenyl_4-diphosphate  (chloroplast)
   Genes: lcl_NC_062968.1_prot_XP_047975985.1_6883 or lcl_NC_062969.1_prot_XP_047941121.1_3767
   KEGG R08689; MetaNetX MNXR196167

8. 2-Phospho-4-(cytidine 5'-diphospho)-2-C-methyl-D-erythritol CMP-lyase (cyclizing), EC 4.6.1.12
   2-Phospho-4-cytidine_5-diphospho-2-C-methyl-D-erythritol -> Cytidine 5-monophosphate + 2-C-Methyl-D-erythritol 2 4-cyclodiphosphate  (chloroplast)
   Genes: LOC125217586
   Rhea 23864, 23865; KEGG R05637; MetaNetX MNXR188381